# Metabolic pathways - Listeria monocytogenes 6179 (serotype 1/2a) (part 1 of 6)
KEGG pathway lmoq01100
Organism: Listeria monocytogenes 6179 (serotype 1/2a) (Prokaryotes > Bacteria > Bacilli > Listeria)
The steps and any description are KEGG's general ones. This genome's genes are matched to them by orthology.
Class: Pathway map

Fatty acid biosynthesis, elongation (module M00083, complete in this genome)
(1) Acetyl-[acyl-carrier protein] + Malonyl-[acyl-carrier protein] <=> Acetoacetyl-[acp]. Acetyl-[acyl-carrier protein] + Malonyl-[acyl-carrier protein] <=> Acetoacetyl-[acp] + CO2 + Acyl-carrier protein (R04355, EC 2.3.1.179). Catalysed by 3-oxoacyl-[acyl-carrier-protein] synthase II: fabF (LM6179_02980).
(2) Acetoacetyl-[acp] <=> (3R)-3-Hydroxybutanoyl-[acyl-carrier protein]. (3R)-3-Hydroxybutanoyl-[acyl-carrier protein] + NADP+ <=> Acetoacetyl-[acp] + NADPH + H+ (R04533, EC 1.1.1.100). Catalysed by 3-oxoacyl-[acyl-carrier protein] reductase: LM6179_00235, LM6179_02138, fabG (LM6179_02577).
(3) (3R)-3-Hydroxybutanoyl-[acyl-carrier protein] <=> But-2-enoyl-[acyl-carrier protein]. (3R)-3-Hydroxybutanoyl-[acyl-carrier protein] <=> But-2-enoyl-[acyl-carrier protein] + H2O (R04428, EC 4.2.1.59). Catalysed by 3-hydroxyacyl-[acyl-carrier-protein] dehydratase: fabZ (LM6179_01679).
(4) But-2-enoyl-[acyl-carrier protein] <=> Butyryl-[acp]. Butyryl-[acp] + NAD+ <=> But-2-enoyl-[acyl-carrier protein] + NADH + H+ (R04429, EC 1.3.1.9). Catalysed by enoyl-[acyl-carrier protein] reductase I: fabI (LM6179_01286); enoyl-[acyl-carrier protein] reductase II: LM6179_01128. Alternatively: Butyryl-[acp] + NADP+ <=> But-2-enoyl-[acyl-carrier protein] + NADPH + H+ (R04430, EC 1.3.1.10, 1.3.1.104). Catalysed by enoyl-[acyl-carrier protein] reductase I: fabI; enoyl-[acyl-carrier protein] reductase III: fabL (LM6179_02444).
(5) Butyryl-[acp] + Malonyl-[acyl-carrier protein] <=> 3-Oxohexanoyl-[acp]. Butyryl-[acp] + Malonyl-[acyl-carrier protein] <=> 3-Oxohexanoyl-[acp] + CO2 + Acyl-carrier protein (R04952, EC 2.3.1.179). Catalysed by 3-oxoacyl-[acyl-carrier-protein] synthase II: fabF.
(6) 3-Oxohexanoyl-[acp] <=> (3R)-3-Hydroxyhexanoyl-[acyl-carrier protein]. (3R)-3-Hydroxyhexanoyl-[acyl-carrier protein] + NADP+ <=> 3-Oxohexanoyl-[acp] + NADPH + H+ (R04953, EC 1.1.1.100). Catalysed by 3-oxoacyl-[acyl-carrier protein] reductase: LM6179_00235, LM6179_02138, fabG.
(7) (3R)-3-Hydroxyhexanoyl-[acyl-carrier protein] <=> trans-Hex-2-enoyl-[acp]. (3R)-3-Hydroxyhexanoyl-[acyl-carrier protein] <=> trans-Hex-2-enoyl-[acp] + H2O (R04954, EC 4.2.1.59). Catalysed by 3-hydroxyacyl-[acyl-carrier-protein] dehydratase: fabZ.
(8) trans-Hex-2-enoyl-[acp] <=> Hexanoyl-[acp]. Hexanoyl-[acp] + NAD+ <=> trans-Hex-2-enoyl-[acp] + NADH + H+ (R04955, EC 1.3.1.9). Catalysed by enoyl-[acyl-carrier protein] reductase I: fabI; enoyl-[acyl-carrier protein] reductase II: LM6179_01128. Alternatively: Hexanoyl-[acp] + NADP+ <=> trans-Hex-2-enoyl-[acp] + NADPH + H+ (R04956, EC 1.3.1.10, 1.3.1.104). Catalysed by enoyl-[acyl-carrier protein] reductase I: fabI; enoyl-[acyl-carrier protein] reductase III: fabL.
(9) Hexanoyl-[acp] + Malonyl-[acyl-carrier protein] <=> 3-Oxooctanoyl-[acp]. Hexanoyl-[acp] + Malonyl-[acyl-carrier protein] <=> 3-Oxooctanoyl-[acp] + CO2 + Acyl-carrier protein (R04957, EC 2.3.1.179). Catalysed by 3-oxoacyl-[acyl-carrier-protein] synthase II: fabF.
(10) 3-Oxooctanoyl-[acp] <=> (3R)-3-Hydroxyoctanoyl-[acyl-carrier protein]. (3R)-3-Hydroxyoctanoyl-[acyl-carrier protein] + NADP+ <=> 3-Oxooctanoyl-[acp] + NADPH + H+ (R04536, EC 1.1.1.100). Catalysed by 3-oxoacyl-[acyl-carrier protein] reductase: LM6179_00235, LM6179_02138, fabG.
(11) (3R)-3-Hydroxyoctanoyl-[acyl-carrier protein] <=> trans-Oct-2-enoyl-[acp]. (3R)-3-Hydroxyoctanoyl-[acyl-carrier protein] <=> trans-Oct-2-enoyl-[acp] + H2O (R04537, EC 4.2.1.59). Catalysed by 3-hydroxyacyl-[acyl-carrier-protein] dehydratase: fabZ.
(12) trans-Oct-2-enoyl-[acp] <=> Octanoyl-[acp]. Octanoyl-[acp] + NAD+ <=> trans-Oct-2-enoyl-[acp] + NADH + H+ (R04958, EC 1.3.1.9). Catalysed by enoyl-[acyl-carrier protein] reductase I: fabI; enoyl-[acyl-carrier protein] reductase II: LM6179_01128. Alternatively: Octanoyl-[acp] + NADP+ <=> trans-Oct-2-enoyl-[acp] + NADPH + H+ (R04959, EC 1.3.1.10, 1.3.1.104). Catalysed by enoyl-[acyl-carrier protein] reductase I: fabI; enoyl-[acyl-carrier protein] reductase III: fabL.
(13) Octanoyl-[acp] + Malonyl-[acyl-carrier protein] <=> 3-Oxodecanoyl-[acp]. Octanoyl-[acp] + Malonyl-[acyl-carrier protein] <=> 3-Oxodecanoyl-[acp] + CO2 + Acyl-carrier protein (R04960, EC 2.3.1.179). Catalysed by 3-oxoacyl-[acyl-carrier-protein] synthase II: fabF.
(14) 3-Oxodecanoyl-[acp] <=> (3R)-3-Hydroxydecanoyl-[acyl-carrier protein]. (3R)-3-Hydroxydecanoyl-[acyl-carrier protein] + NADP+ <=> 3-Oxodecanoyl-[acp] + NADPH (R04534, EC 1.1.1.100). Catalysed by 3-oxoacyl-[acyl-carrier protein] reductase: LM6179_00235, LM6179_02138, fabG.
(15) (3R)-3-Hydroxydecanoyl-[acyl-carrier protein] <=> trans-Dec-2-enoyl-[acp]. (3R)-3-Hydroxydecanoyl-[acyl-carrier protein] <=> trans-Dec-2-enoyl-[acp] + H2O (R04535, EC 4.2.1.59). Catalysed by 3-hydroxyacyl-[acyl-carrier-protein] dehydratase: fabZ.
(16) trans-Dec-2-enoyl-[acp] <=> Decanoyl-[acp]. Decanoyl-[acp] + NAD+ <=> trans-Dec-2-enoyl-[acp] + NADH + H+ (R04961, EC 1.3.1.9). Catalysed by enoyl-[acyl-carrier protein] reductase I: fabI; enoyl-[acyl-carrier protein] reductase II: LM6179_01128. Alternatively: Decanoyl-[acp] + NADP+ <=> trans-Dec-2-enoyl-[acp] + NADPH + H+ (R04962, EC 1.3.1.10, 1.3.1.104). Catalysed by enoyl-[acyl-carrier protein] reductase I: fabI; enoyl-[acyl-carrier protein] reductase III: fabL.
(17) Decanoyl-[acp] + Malonyl-[acyl-carrier protein] <=> 3-Oxododecanoyl-[acp]. Decanoyl-[acp] + Malonyl-[acyl-carrier protein] <=> 3-Oxododecanoyl-[acp] + CO2 + Acyl-carrier protein (R04963, EC 2.3.1.179). Catalysed by 3-oxoacyl-[acyl-carrier-protein] synthase II: fabF.
(18) 3-Oxododecanoyl-[acp] <=> (3R)-3-Hydroxydodecanoyl-[acyl-carrier protein]. (3R)-3-Hydroxydodecanoyl-[acyl-carrier protein] + NADP+ <=> 3-Oxododecanoyl-[acp] + NADPH + H+ (R04964, EC 1.1.1.100). Catalysed by 3-oxoacyl-[acyl-carrier protein] reductase: LM6179_00235, LM6179_02138, fabG.
(19) (3R)-3-Hydroxydodecanoyl-[acyl-carrier protein] <=> trans-Dodec-2-enoyl-[acp]. (3R)-3-Hydroxydodecanoyl-[acyl-carrier protein] <=> trans-Dodec-2-enoyl-[acp] + H2O (R04965, EC 4.2.1.59). Catalysed by 3-hydroxyacyl-[acyl-carrier-protein] dehydratase: fabZ.
(20) trans-Dodec-2-enoyl-[acp] <=> Dodecanoyl-[acyl-carrier protein]. Dodecanoyl-[acyl-carrier protein] + NAD+ <=> trans-Dodec-2-enoyl-[acp] + NADH + H+ (R04724, EC 1.3.1.9). Catalysed by enoyl-[acyl-carrier protein] reductase I: fabI; enoyl-[acyl-carrier protein] reductase II: LM6179_01128. Alternatively: Dodecanoyl-[acyl-carrier protein] + NADP+ <=> trans-Dodec-2-enoyl-[acp] + NADPH + H+ (R04725, EC 1.3.1.10, 1.3.1.104). Catalysed by enoyl-[acyl-carrier protein] reductase I: fabI; enoyl-[acyl-carrier protein] reductase III: fabL.
(21) Dodecanoyl-[acyl-carrier protein] + Malonyl-[acyl-carrier protein] <=> 3-Oxotetradecanoyl-[acp]. Dodecanoyl-[acyl-carrier protein] + Malonyl-[acyl-carrier protein] <=> 3-Oxotetradecanoyl-[acp] + CO2 + Acyl-carrier protein (R04726, EC 2.3.1.179). Catalysed by 3-oxoacyl-[acyl-carrier-protein] synthase II: fabF.
(22) 3-Oxotetradecanoyl-[acp] <=> (3R)-3-Hydroxytetradecanoyl-[acyl-carrier protein]. (3R)-3-Hydroxytetradecanoyl-[acyl-carrier protein] + NADP+ <=> 3-Oxotetradecanoyl-[acp] + NADPH + H+ (R04566, EC 1.1.1.100). Catalysed by 3-oxoacyl-[acyl-carrier protein] reductase: LM6179_00235, LM6179_02138, fabG.
(23) (3R)-3-Hydroxytetradecanoyl-[acyl-carrier protein] <=> trans-Tetradec-2-enoyl-[acp]. (3R)-3-Hydroxytetradecanoyl-[acyl-carrier protein] <=> trans-Tetradec-2-enoyl-[acp] + H2O (R04568, EC 4.2.1.59). Catalysed by 3-hydroxyacyl-[acyl-carrier-protein] dehydratase: fabZ.
(24) trans-Tetradec-2-enoyl-[acp] <=> Tetradecanoyl-[acp]. Tetradecanoyl-[acp] + NAD+ <=> trans-Tetradec-2-enoyl-[acp] + NADH + H+ (R04966, EC 1.3.1.9). Catalysed by enoyl-[acyl-carrier protein] reductase I: fabI; enoyl-[acyl-carrier protein] reductase II: LM6179_01128. Alternatively: Tetradecanoyl-[acp] + NADP+ <=> trans-Tetradec-2-enoyl-[acp] + NADPH + H+ (R04967, EC 1.3.1.10, 1.3.1.104). Catalysed by enoyl-[acyl-carrier protein] reductase I: fabI; enoyl-[acyl-carrier protein] reductase III: fabL.
(25) Tetradecanoyl-[acp] + Malonyl-[acyl-carrier protein] <=> 3-Oxohexadecanoyl-[acp]. Tetradecanoyl-[acp] + Malonyl-[acyl-carrier protein] <=> 3-Oxohexadecanoyl-[acp] + CO2 + Acyl-carrier protein (R04968, EC 2.3.1.179). Catalysed by 3-oxoacyl-[acyl-carrier-protein] synthase II: fabF.
(26) 3-Oxohexadecanoyl-[acp] <=> (3R)-3-Hydroxypalmitoyl-[acyl-carrier protein]. (3R)-3-Hydroxypalmitoyl-[acyl-carrier protein] + NADP+ <=> 3-Oxohexadecanoyl-[acp] + NADPH + H+ (R04543, EC 1.1.1.100). Catalysed by 3-oxoacyl-[acyl-carrier protein] reductase: LM6179_00235, LM6179_02138, fabG.
(27) (3R)-3-Hydroxypalmitoyl-[acyl-carrier protein] <=> trans-Hexadec-2-enoyl-[acp]. (3R)-3-Hydroxypalmitoyl-[acyl-carrier protein] <=> trans-Hexadec-2-enoyl-[acp] + H2O (R04544, EC 4.2.1.59). Catalysed by 3-hydroxyacyl-[acyl-carrier-protein] dehydratase: fabZ.
(28) trans-Hexadec-2-enoyl-[acp] <=> Hexadecanoyl-[acp]. Hexadecanoyl-[acp] + NAD+ <=> trans-Hexadec-2-enoyl-[acp] + NADH + H+ (R04969, EC 1.3.1.9). Catalysed by enoyl-[acyl-carrier protein] reductase I: fabI; enoyl-[acyl-carrier protein] reductase II: LM6179_01128. Alternatively: Hexadecanoyl-[acp] + NADP+ <=> trans-Hexadec-2-enoyl-[acp] + NADPH + H+ (R04970, EC 1.3.1.10, 1.3.1.104). Catalysed by enoyl-[acyl-carrier protein] reductase I: fabI; enoyl-[acyl-carrier protein] reductase III: fabL.

Cobalamin biosynthesis, anaerobic, uroporphyrinogen III => sirohydrochlorin => cobyrinate a,c-diamide (module M00924, complete in this genome)
(1) Uroporphyrinogen III <=> Precorrin 2. 2 S-Adenosyl-L-methionine + Uroporphyrinogen III <=> 2 S-Adenosyl-L-homocysteine + Precorrin 2 (R03194, EC 2.1.1.107). Catalysed by uroporphyrinogen III methyltransferase / synthase: cobA (LM6179_01508).
(2) Precorrin 2 <=> Sirohydrochlorin. Precorrin 2 + NAD+ <=> Sirohydrochlorin + NADH + H+ (R03947, EC 1.3.1.76). Catalysed by precorrin-2 dehydrogenase: LM6179_01448.
(3) Sirohydrochlorin <=> Cobalt-sirohydrochlorin. Sirohydrochlorin + Cobalt ion <=> Cobalt-sirohydrochlorin + 2 H+ (R05807, EC 4.99.1.3). Catalysed by sirohydrochlorin cobaltochelatase: LM6179_01509.
(4) Cobalt-sirohydrochlorin <=> Cobalt-factor III. Cobalt-sirohydrochlorin + S-Adenosyl-L-methionine <=> Cobalt-factor III + S-Adenosyl-L-homocysteine (R05808, EC 2.1.1.151). Catalysed by precorrin-2/cobalt-factor-2 C20-methyltransferase: LM6179_01510.
(5) Cobalt-factor III <=> Cobalt-precorrin 4. S-Adenosyl-L-methionine + Cobalt-factor III + Reduced acceptor <=> S-Adenosyl-L-homocysteine + Cobalt-precorrin 4 + Acceptor (R11580, EC 2.1.1.272). Catalysed by precorrin-3B C17-methyltransferase / cobalt-factor III methyltransferase: cobJ (LM6179_01506).
(6) Cobalt-precorrin 4 <=> Cobalt-precorrin 5A. Cobalt-precorrin 4 + S-Adenosyl-L-methionine <=> Cobalt-precorrin 5A + S-Adenosyl-L-homocysteine (R05810, EC 2.1.1.271). Catalysed by precorrin-4/cobalt-precorrin-4 C11-methyltransferase: LM6179_01504.
(7) Cobalt-precorrin 5A <=> Cobalt-precorrin 5B. Cobalt-precorrin 5A + H2O <=> Cobalt-precorrin 5B + Acetaldehyde (R07772, EC 3.7.1.12). Catalysed by cobalt-precorrin 5A hydrolase: cbiG (LM6179_01505).
(8) Cobalt-precorrin 5B <=> Cobalt-precorrin 6. Cobalt-precorrin 5B + S-Adenosyl-L-methionine <=> Cobalt-precorrin 6 + S-Adenosyl-L-homocysteine (R07773, EC 2.1.1.195). Catalysed by cobalt-precorrin-5B (C1)-methyltransferase: cbiD (LM6179_01501).
(9) Cobalt-precorrin 6 <=> Cobalt-dihydro-precorrin 6. Cobalt-precorrin 6 + NADH + H+ <=> Cobalt-dihydro-precorrin 6 + NAD+ (R05812, EC 1.3.1.106). Catalysed by precorrin-6A/cobalt-precorrin-6A reductase: cobK (LM6179_01507).
(10) Cobalt-dihydro-precorrin 6 <=> Cobalt-precorrin 7. Cobalt-dihydro-precorrin 6 + S-Adenosyl-L-methionine <=> Cobalt-precorrin 7 + S-Adenosyl-L-homocysteine + CO2 (R07774, EC 2.1.1.196). Catalysed by cobalt-precorrin-6B (C15)-methyltransferase: LM6179_01503.
(11) Cobalt-precorrin 7 <=> Cobalt-precorrin 8. Cobalt-precorrin 7 + S-Adenosyl-L-methionine <=> Cobalt-precorrin 8 + S-Adenosyl-L-homocysteine (R07775, EC 2.1.1.289). Catalysed by cobalt-precorrin-7 (C5)-methyltransferase: LM6179_01502.
(12) Cobalt-precorrin 8 <=> Cobyrinate (R05814, EC 5.4.99.60). Catalysed by precorrin-8X/cobalt-precorrin-8 methylmutase: LM6179_01500.
(13) Cobyrinate <=> Cob(II)yrinate a,c diamide. Cobyrinate + 2 L-Glutamine + 2 ATP + 2 H2O <=> Cob(II)yrinate a,c diamide + 2 L-Glutamate + 2 ADP + 2 Orthophosphate (R05815, EC 6.3.5.11). Catalysed by cobyrinic acid a,c-diamide synthase: LM6179_01498.

Pentose phosphate pathway (Pentose phosphate cycle) (module M00004, complete in this genome)
(1) beta-D-Glucose 6-phosphate <=> D-Glucono-1,5-lactone 6-phosphate. beta-D-Glucose 6-phosphate + NADP+ <=> D-Glucono-1,5-lactone 6-phosphate + NADPH + H+ (R02736, EC 1.1.1.363, 1.1.1.49). Catalysed by glucose-6-phosphate 1-dehydrogenase: zwf (LM6179_02748). Alternatively: beta-D-Glucose 6-phosphate + NAD+ <=> D-Glucono-1,5-lactone 6-phosphate + NADH + H+ (R10907, EC 1.1.1.363). Catalysed by glucose-6-phosphate 1-dehydrogenase: zwf.
(2) D-Glucono-1,5-lactone 6-phosphate <=> 6-Phospho-D-gluconate. D-Glucono-1,5-lactone 6-phosphate + H2O <=> 6-Phospho-D-gluconate (R02035, EC 3.1.1.31). Catalysed by 6-phosphogluconolactonase: LM6179_00863.
(3) 6-Phospho-D-gluconate <=> D-Ribulose 5-phosphate. 6-Phospho-D-gluconate + NADP+ <=> D-Ribulose 5-phosphate + CO2 + NADPH + H+ (R01528, EC 1.1.1.44). Catalysed by 6-phosphogluconate dehydrogenase: gndA (LM6179_02120). Alternatively: 6-Phospho-D-gluconate + NAD+ <=> D-Ribulose 5-phosphate + CO2 + NADH + H+ (R10221, EC 1.1.1.343). Catalysed by 6-phosphogluconate dehydrogenase: gndA.
(4) D-Ribulose 5-phosphate <=> D-Xylulose 5-phosphate (R01529, EC 5.1.3.1). Catalysed by ribulose-phosphate 3-epimerase: rpe (LM6179_00071), LM6179_00073, LM6179_00796, rpe (LM6179_00802), rpe (LM6179_01047), rpe (LM6179_02588).
(5) From the product of step 3: D-Ribulose 5-phosphate <=> D-Ribose 5-phosphate. D-Ribose 5-phosphate <=> D-Ribulose 5-phosphate (R01056, EC 5.3.1.6). Catalysed by ribose 5-phosphate isomerase A: rpiA (LM6179_01292); ribose 5-phosphate isomerase B: rpiB (LM6179_00074), rpiB (LM6179_00087), rpiB (LM6179_00645), rpiB (LM6179_00795), rpiB (LM6179_01048).
(6) D-Ribose 5-phosphate + D-Xylulose 5-phosphate <=> Sedoheptulose 7-phosphate + D-Glyceraldehyde 3-phosphate. Sedoheptulose 7-phosphate + D-Glyceraldehyde 3-phosphate <=> D-Ribose 5-phosphate + D-Xylulose 5-phosphate (R01641, EC 2.2.1.1). Catalysed by transketolase: tkt (LM6179_00072), tkt (LM6179_00642), LM6179_01350, LM6179_01351, tkt (LM6179_02046).
(7) Sedoheptulose 7-phosphate + D-Glyceraldehyde 3-phosphate <=> D-Erythrose 4-phosphate + D-Fructose 6-phosphate (R08575, EC 2.2.1.2). Catalysed by transaldolase: fsa (LM6179_00157), fsa (LM6179_00643).
(8) D-Erythrose 4-phosphate + D-Xylulose 5-phosphate <=> D-Fructose 6-phosphate + D-Glyceraldehyde 3-phosphate. D-Fructose 6-phosphate + D-Glyceraldehyde 3-phosphate <=> D-Erythrose 4-phosphate + D-Xylulose 5-phosphate (R01067, EC 2.2.1.1). Catalysed by transketolase: tkt, LM6179_01350, LM6179_01351.
(9) D-Fructose 6-phosphate <=> alpha-D-Glucose 6-phosphate. alpha-D-Glucose 6-phosphate <=> D-Fructose 6-phosphate (R13199, EC 5.3.1.9). Catalysed by glucose-6-phosphate isomerase: LM6179_01904.
(10) alpha-D-Glucose 6-phosphate <=> beta-D-Glucose 6-phosphate (R02739, EC 5.3.1.9). Catalysed by glucose-6-phosphate isomerase: LM6179_01904.

Valine/isoleucine biosynthesis, pyruvate => valine / 2-oxobutanoate => isoleucine (module M00019, complete in this genome)
(1) Pyruvate <=> (S)-2-Acetolactate. (S)-2-Acetolactate + CO2 <=> 2 Pyruvate (R00226, EC 2.2.1.6). Catalysed by acetolactate synthase I/II/III large subunit: ilvB (LM6179_02753), alsS (LM6179_02776); acetolactate synthase I/III small subunit: ilvN (LM6179_02754).
(2) (S)-2-Acetolactate <=> 3-Hydroxy-3-methyl-2-oxobutanoic acid (R05071, EC 1.1.1.86). Catalysed by ketol-acid reductoisomerase: ilvC (LM6179_02755).
(3) 3-Hydroxy-3-methyl-2-oxobutanoic acid => (R)-2,3-Dihydroxy-3-methylbutanoate. (R)-2,3-Dihydroxy-3-methylbutanoate + NADP+ <=> 3-Hydroxy-3-methyl-2-oxobutanoic acid + NADPH + H+ (R04440, EC 1.1.1.86). Catalysed by ketol-acid reductoisomerase: ilvC.
  Alternative to steps 2-3: (S)-2-Acetolactate => (R)-2,3-Dihydroxy-3-methylbutanoate. (R)-2,3-Dihydroxy-3-methylbutanoate + NADP+ <=> (S)-2-Acetolactate + NADPH + H+ (R04439, EC 1.1.1.86). Catalysed by ketol-acid reductoisomerase: ilvC.
(4) (R)-2,3-Dihydroxy-3-methylbutanoate <=> 3-Methyl-2-oxobutanoic acid. (R)-2,3-Dihydroxy-3-methylbutanoate <=> 3-Methyl-2-oxobutanoic acid + H2O (R04441, EC 4.2.1.9). Catalysed by dihydroxy-acid dehydratase: ilvD (LM6179_02752).
(5) 3-Methyl-2-oxobutanoic acid <=> L-Valine. L-Valine + 2-Oxoglutarate <=> 3-Methyl-2-oxobutanoic acid + L-Glutamate (R01214, EC 2.6.1.42). Catalysed by branched-chain amino acid aminotransferase: LM6179_01295.
(6) New starting compound: 2-Oxobutanoate <=> (S)-2-Aceto-2-hydroxybutanoate. Pyruvate + 2-Oxobutanoate <=> (S)-2-Aceto-2-hydroxybutanoate + CO2 (R08648, EC 2.2.1.6). Catalysed by acetolactate synthase I/II/III large subunit: ilvB, alsS; acetolactate synthase I/III small subunit: ilvN.
(7) (S)-2-Aceto-2-hydroxybutanoate <=> (R)-3-Hydroxy-3-methyl-2-oxopentanoate (R05069, EC 1.1.1.86). Catalysed by ketol-acid reductoisomerase: ilvC.
(8) (R)-3-Hydroxy-3-methyl-2-oxopentanoate => (R)-2,3-Dihydroxy-3-methylpentanoate. (R)-2,3-Dihydroxy-3-methylpentanoate + NADP+ <=> (R)-3-Hydroxy-3-methyl-2-oxopentanoate + NADPH + H+ (R05068, EC 1.1.1.86). Catalysed by ketol-acid reductoisomerase: ilvC.
(9) (R)-2,3-Dihydroxy-3-methylpentanoate <=> (S)-3-Methyl-2-oxopentanoic acid. (R)-2,3-Dihydroxy-3-methylpentanoate <=> (S)-3-Methyl-2-oxopentanoic acid + H2O (R05070, EC 4.2.1.9). Catalysed by dihydroxy-acid dehydratase: ilvD.
(10) (S)-3-Methyl-2-oxopentanoic acid <=> L-Isoleucine. L-Isoleucine + 2-Oxoglutarate <=> (S)-3-Methyl-2-oxopentanoic acid + L-Glutamate (R02199, EC 2.6.1.42). Catalysed by branched-chain amino acid aminotransferase: LM6179_01295.

De novo purine biosynthesis, PRPP + glutamine => IMP (module M00048, complete in this genome)
(1) 5-Phospho-alpha-D-ribose 1-diphosphate + L-Glutamine <=> 5-Phosphoribosylamine. 5-Phosphoribosylamine + Diphosphate + L-Glutamate <=> L-Glutamine + 5-Phospho-alpha-D-ribose 1-diphosphate + H2O (R01072, EC 2.4.2.14). Catalysed by amidophosphoribosyltransferase: purF (LM6179_02529).
(2) 5-Phosphoribosylamine <=> 5'-Phosphoribosylglycinamide. ATP + 5-Phosphoribosylamine + Glycine <=> ADP + Orthophosphate + 5'-Phosphoribosylglycinamide (R04144, EC 6.3.4.13). Catalysed by phosphoribosylamine---glycine ligase: purD (LM6179_02525).
(3) 5'-Phosphoribosylglycinamide <=> 5'-Phosphoribosyl-N-formylglycinamide. 10-Formyltetrahydrofolate + 5'-Phosphoribosylglycinamide <=> Tetrahydrofolate + 5'-Phosphoribosyl-N-formylglycinamide (R04325, EC 2.1.2.2). Catalysed by phosphoribosylglycinamide formyltransferase 1: purN (LM6179_02527).
(4) 5'-Phosphoribosyl-N-formylglycinamide <=> 2-(Formamido)-N1-(5'-phosphoribosyl)acetamidine. ATP + 5'-Phosphoribosyl-N-formylglycinamide + L-Glutamine + H2O <=> ADP + Orthophosphate + 2-(Formamido)-N1-(5'-phosphoribosyl)acetamidine + L-Glutamate (R04463, EC 6.3.5.3). Catalysed by phosphoribosylformylglycinamidine synthase subunit PurS: purS (LM6179_02532); phosphoribosylformylglycinamidine synthase subunit PurQ / glutaminase: purQ (LM6179_02531); phosphoribosylformylglycinamidine synthase subunit PurL: purL (LM6179_02530).
(5) 2-(Formamido)-N1-(5'-phosphoribosyl)acetamidine <=> Aminoimidazole ribotide. ATP + 2-(Formamido)-N1-(5'-phosphoribosyl)acetamidine <=> ADP + Orthophosphate + Aminoimidazole ribotide (R04208, EC 6.3.3.1). Catalysed by phosphoribosylformylglycinamidine cyclo-ligase: purM (LM6179_02528).
(6) Aminoimidazole ribotide <=> 5-Carboxyamino-1-(5-phospho-D-ribosyl)imidazole. ATP + Aminoimidazole ribotide + HCO3- <=> ADP + Orthophosphate + 5-Carboxyamino-1-(5-phospho-D-ribosyl)imidazole (R07404, EC 6.3.4.18). Catalysed by 5-(carboxyamino)imidazole ribonucleotide synthase: purK (LM6179_02535).
(7) 5-Carboxyamino-1-(5-phospho-D-ribosyl)imidazole <=> 1-(5-Phospho-D-ribosyl)-5-amino-4-imidazolecarboxylate (R07405, EC 5.4.99.18). Catalysed by 5-(carboxyamino)imidazole ribonucleotide mutase: purE (LM6179_02536).
(8) 1-(5-Phospho-D-ribosyl)-5-amino-4-imidazolecarboxylate <=> 1-(5'-Phosphoribosyl)-5-amino-4-(N-succinocarboxamide)-imidazole. ATP + 1-(5-Phospho-D-ribosyl)-5-amino-4-imidazolecarboxylate + L-Aspartate <=> ADP + Orthophosphate + 1-(5'-Phosphoribosyl)-5-amino-4-(N-succinocarboxamide)-imidazole (R04591, EC 6.3.2.6). Catalysed by phosphoribosylaminoimidazole-succinocarboxamide synthase: LM6179_02533.
(9) 1-(5'-Phosphoribosyl)-5-amino-4-(N-succinocarboxamide)-imidazole <=> 1-(5'-Phosphoribosyl)-5-amino-4-imidazolecarboxamide. 1-(5'-Phosphoribosyl)-5-amino-4-(N-succinocarboxamide)-imidazole <=> Fumarate + 1-(5'-Phosphoribosyl)-5-amino-4-imidazolecarboxamide (R04559, EC 4.3.2.2). Catalysed by adenylosuccinate lyase: purB (LM6179_02534).
(10) 1-(5'-Phosphoribosyl)-5-amino-4-imidazolecarboxamide <=> 1-(5'-Phosphoribosyl)-5-formamido-4-imidazolecarboxamide. 10-Formyltetrahydrofolate + 1-(5'-Phosphoribosyl)-5-amino-4-imidazolecarboxamide <=> Tetrahydrofolate + 1-(5'-Phosphoribosyl)-5-formamido-4-imidazolecarboxamide (R04560, EC 2.1.2.3). Catalysed by phosphoribosylaminoimidazolecarboxamide formyltransferase / IMP cyclohydrolase: purH (LM6179_02526).
(11) 1-(5'-Phosphoribosyl)-5-formamido-4-imidazolecarboxamide <=> IMP. IMP + H2O <=> 1-(5'-Phosphoribosyl)-5-formamido-4-imidazolecarboxamide (R01127, EC 3.5.4.10). Catalysed by phosphoribosylaminoimidazolecarboxamide formyltransferase / IMP cyclohydrolase: purH.

Histidine biosynthesis, PRPP => histidine (module M00026, complete in this genome)
(1) 5-Phospho-alpha-D-ribose 1-diphosphate <=> 1-(5-Phospho-D-ribosyl)-ATP. 1-(5-Phospho-D-ribosyl)-ATP + Diphosphate <=> ATP + 5-Phospho-alpha-D-ribose 1-diphosphate (R01071, EC 2.4.2.17). Catalysed by ATP phosphoribosyltransferase: hisG (LM6179_00873); ATP phosphoribosyltransferase regulatory subunit: LM6179_00874.
(2) 1-(5-Phospho-D-ribosyl)-ATP <=> Phosphoribosyl-AMP. 1-(5-Phospho-D-ribosyl)-ATP + H2O <=> Phosphoribosyl-AMP + Diphosphate (R04035, EC 3.6.1.31). Catalysed by phosphoribosyl-ATP pyrophosphohydrolase: hisE (LM6179_00866).
(3) Phosphoribosyl-AMP <=> 5-(5-Phospho-D-ribosylaminoformimino)-1-(5-phosphoribosyl)-imidazole-4-carboxamide. Phosphoribosyl-AMP + H2O <=> 5-(5-Phospho-D-ribosylaminoformimino)-1-(5-phosphoribosyl)-imidazole-4-carboxamide (R04037, EC 3.5.4.19). Catalysed by phosphoribosyl-AMP cyclohydrolase: hisI (LM6179_00867).
(4) 5-(5-Phospho-D-ribosylaminoformimino)-1-(5-phosphoribosyl)-imidazole-4-carboxamide <=> N-(5'-Phospho-D-1'-ribulosylformimino)-5-amino-1-(5''-phospho-D-ribosyl)-4-imidazolecarboxamide (R04640, EC 5.3.1.16). Catalysed by phosphoribosylformimino-5-aminoimidazole carboxamide ribotide isomerase: hisA (LM6179_00869).
(5) N-(5'-Phospho-D-1'-ribulosylformimino)-5-amino-1-(5''-phospho-D-ribosyl)-4-imidazolecarboxamide <=> D-erythro-1-(Imidazol-4-yl)glycerol 3-phosphate. N-(5'-Phospho-D-1'-ribulosylformimino)-5-amino-1-(5''-phospho-D-ribosyl)-4-imidazolecarboxamide + L-Glutamine <=> D-erythro-1-(Imidazol-4-yl)glycerol 3-phosphate + 1-(5'-Phosphoribosyl)-5-amino-4-imidazolecarboxamide + L-Glutamate (R04558, EC 4.3.2.10). Catalysed by imidazole glycerol-phosphate synthase subunit HisF: hisF (LM6179_00868); imidazole glycerol-phosphate synthase subunit HisH: hisH (LM6179_00870).
(6) D-erythro-1-(Imidazol-4-yl)glycerol 3-phosphate <=> 3-(Imidazol-4-yl)-2-oxopropyl phosphate. D-erythro-1-(Imidazol-4-yl)glycerol 3-phosphate <=> 3-(Imidazol-4-yl)-2-oxopropyl phosphate + H2O (R03457, EC 4.2.1.19). Catalysed by imidazoleglycerol-phosphate dehydratase: hisB (LM6179_00871).
(7) 3-(Imidazol-4-yl)-2-oxopropyl phosphate <=> L-Histidinol phosphate. L-Histidinol phosphate + 2-Oxoglutarate <=> 3-(Imidazol-4-yl)-2-oxopropyl phosphate + L-Glutamate (R03243, EC 2.6.1.9). Catalysed by histidinol-phosphate aminotransferase: hisC (LM6179_02694).
(8) L-Histidinol phosphate <=> L-Histidinol. L-Histidinol phosphate + H2O <=> L-Histidinol + Orthophosphate (R03013, EC 3.1.3.15). Catalysed by histidinol-phosphatase (PHP family): hisJ (LM6179_00875).
(9) L-Histidinol <=> L-Histidinal. L-Histidinol + NAD+ <=> L-Histidinal + NADH + H+ (R03012, EC 1.1.1.23). Catalysed by histidinol dehydrogenase: hisD (LM6179_00872).
(10) L-Histidinal <=> L-Histidine. L-Histidinal + H2O + NAD+ <=> L-Histidine + NADH + H+ (R01163, EC 1.1.1.23). Catalysed by histidinol dehydrogenase: hisD.

Glycolysis (Embden-Meyerhof pathway), glucose => pyruvate (module M00001, complete in this genome)
(1) alpha-D-Glucose <=> alpha-D-Glucose 6-phosphate. ATP + alpha-D-Glucose <=> ADP + alpha-D-Glucose 6-phosphate (R01786, EC 2.7.1.2). Catalysed by glucokinase: LM6179_02081.
(2) alpha-D-Glucose 6-phosphate <=> D-Fructose 6-phosphate. Reaction R13199 (LM6179_01904), as in step 9 of module M00004.
(3) D-Fructose 6-phosphate <=> D-Fructose 1,6-bisphosphate. ATP + D-Fructose 6-phosphate <=> ADP + D-Fructose 1,6-bisphosphate (R00756, EC 2.7.1.11). Catalysed by 6-phosphofructokinase 1: pfkA (LM6179_02322).
(4) D-Fructose 1,6-bisphosphate <=> Glycerone phosphate + D-Glyceraldehyde 3-phosphate (R01068, EC 4.1.2.13). Catalysed by fructose-bisphosphate aldolase, class II: LM6179_00659, LM6179_02909, LM6179_02910.
(5) Glycerone phosphate <=> D-Glyceraldehyde 3-phosphate. D-Glyceraldehyde 3-phosphate <=> Glycerone phosphate (R01015, EC 5.3.1.1). Catalysed by triosephosphate isomerase (TIM): LM6179_00646, tpiA (LM6179_01815).
(6) D-Glyceraldehyde 3-phosphate <=> 3-Phospho-D-glyceroyl phosphate. D-Glyceraldehyde 3-phosphate + Orthophosphate + NAD+ <=> 3-Phospho-D-glyceroyl phosphate + NADH + H+ (R01061, EC 1.2.1.12). Catalysed by glyceraldehyde 3-phosphate dehydrogenase (phosphorylating): gap (LM6179_01813).
(7) 3-Phospho-D-glyceroyl phosphate <=> 3-Phospho-D-glycerate. ATP + 3-Phospho-D-glycerate <=> ADP + 3-Phospho-D-glyceroyl phosphate (R01512, EC 2.7.2.3). Catalysed by phosphoglycerate kinase: LM6179_01814.
(8) 3-Phospho-D-glycerate <=> 2-Phospho-D-glycerate. 2-Phospho-D-glycerate <=> 3-Phospho-D-glycerate (R01518, EC 5.4.2.11, 5.4.2.12). Catalysed by 2,3-bisphosphoglycerate-dependent phosphoglycerate mutase: gpmA (LM6179_02985); 2,3-bisphosphoglycerate-independent phosphoglycerate mutase: gpmI (LM6179_01816).
(9) 2-Phospho-D-glycerate <=> Phosphoenolpyruvate. 2-Phospho-D-glycerate <=> Phosphoenolpyruvate + H2O (R00658, EC 4.2.1.11). Catalysed by enolase 1/2/3: eno (LM6179_01817).
(10) Phosphoenolpyruvate <=> Pyruvate. ATP + Pyruvate <=> ADP + Phosphoenolpyruvate (R00200, EC 2.7.1.40). Catalysed by pyruvate kinase: pyk (LM6179_02321).

Lysine biosynthesis, acetyl-DAP pathway, aspartate => lysine (module M00525, complete in this genome)
(1) L-Aspartate <=> 4-Phospho-L-aspartate. ATP + L-Aspartate <=> ADP + 4-Phospho-L-aspartate (R00480, EC 2.7.2.4). Catalysed by aspartate kinase: LM6179_01543, LM6179_01897, dapG (LM6179_02181).
(2) 4-Phospho-L-aspartate <=> L-Aspartate 4-semialdehyde. L-Aspartate 4-semialdehyde + Orthophosphate + NADP+ <=> 4-Phospho-L-aspartate + NADPH + H+ (R02291, EC 1.2.1.11). Catalysed by aspartate-semialdehyde dehydrogenase: LM6179_02182.
(3) L-Aspartate 4-semialdehyde <=> (2S,4S)-4-Hydroxy-2,3,4,5-tetrahydrodipicolinate. L-Aspartate 4-semialdehyde + Pyruvate <=> (2S,4S)-4-Hydroxy-2,3,4,5-tetrahydrodipicolinate + H2O (R10147, EC 4.3.3.7). Catalysed by 4-hydroxy-tetrahydrodipicolinate synthase: dapA (LM6179_02180).
(4) (2S,4S)-4-Hydroxy-2,3,4,5-tetrahydrodipicolinate <=> 2,3,4,5-Tetrahydrodipicolinate. 2,3,4,5-Tetrahydrodipicolinate + NAD+ + H2O <=> (2S,4S)-4-Hydroxy-2,3,4,5-tetrahydrodipicolinate + NADH + H+ (R04198, EC 1.17.1.8). Catalysed by 4-hydroxy-tetrahydrodipicolinate reductase: dapB (LM6179_02676). Alternatively: 2,3,4,5-Tetrahydrodipicolinate + NADP+ + H2O <=> (2S,4S)-4-Hydroxy-2,3,4,5-tetrahydrodipicolinate + NADPH + H+ (R04199, EC 1.17.1.8). Catalysed by 4-hydroxy-tetrahydrodipicolinate reductase: dapB.
(5) 2,3,4,5-Tetrahydrodipicolinate <=> N-Acetyl-L-2-amino-6-oxopimelate. 2,3,4,5-Tetrahydrodipicolinate + Acetyl-CoA + H2O <=> N-Acetyl-L-2-amino-6-oxopimelate + CoA (R04364, EC 2.3.1.89). Catalysed by tetrahydrodipicolinate N-acetyltransferase: dapD (LM6179_01328).
(6) N-Acetyl-L-2-amino-6-oxopimelate <=> N6-Acetyl-LL-2,6-diaminoheptanedioate. N6-Acetyl-LL-2,6-diaminoheptanedioate + 2-Oxoglutarate <=> N-Acetyl-L-2-amino-6-oxopimelate + L-Glutamate (R04467, EC 2.6.1.-). Catalysed by aminotransferase: LM6179_01323.
(7) N6-Acetyl-LL-2,6-diaminoheptanedioate <=> LL-2,6-Diaminoheptanedioate. N6-Acetyl-LL-2,6-diaminoheptanedioate + H2O <=> Acetate + LL-2,6-Diaminoheptanedioate (R02733, EC 3.5.1.47). Catalysed by N-acetyldiaminopimelate deacetylase: LM6179_01329.
(8) LL-2,6-Diaminoheptanedioate <=> meso-2,6-Diaminoheptanedioate (R02735, EC 5.1.1.7). Catalysed by diaminopimelate epimerase: dapF (LM6179_02788).
(9) meso-2,6-Diaminoheptanedioate <=> L-Lysine. meso-2,6-Diaminoheptanedioate <=> L-Lysine + CO2 (R00451, EC 4.1.1.20). Catalysed by diaminopimelate decarboxylase: lysA (LM6179_02722).

Methionine biosynthesis, aspartate => homoserine => methionine (module M00017, complete in this genome)
(1) L-Aspartate <=> 4-Phospho-L-aspartate. Reaction R00480 (LM6179_01543, LM6179_01897, dapG), as in step 1 of module M00525.
(2) 4-Phospho-L-aspartate <=> L-Aspartate 4-semialdehyde. Reaction R02291 (LM6179_02182), as in step 2 of module M00525.
(3) L-Aspartate 4-semialdehyde <=> L-Homoserine. L-Homoserine + NAD+ <=> L-Aspartate 4-semialdehyde + NADH + H+ (R01773, EC 1.1.1.3). Catalysed by homoserine dehydrogenase: LM6179_01655. Alternatively: L-Homoserine + NADP+ <=> L-Aspartate 4-semialdehyde + NADPH + H+ (R01775, EC 1.1.1.3). Catalysed by homoserine dehydrogenase: LM6179_01655.
(4) L-Homoserine <=> O-Succinyl-L-homoserine. Succinyl-CoA + L-Homoserine <=> CoA + O-Succinyl-L-homoserine (R01777, EC 2.3.1.46). Catalysed by homoserine O-acetyltransferase/O-succinyltransferase: metX (LM6179_00899).
(5) O-Succinyl-L-homoserine <=> L-Cystathionine. O-Succinyl-L-homoserine + L-Cysteine <=> L-Cystathionine + Succinate (R03260, EC 2.5.1.48). Catalysed by cystathionine gamma-synthase: LM6179_02431.
(6) From the product of step 3: L-Homoserine <=> O-Phospho-L-homoserine. ATP + L-Homoserine <=> ADP + O-Phospho-L-homoserine (R01771, EC 2.7.1.39). Catalysed by homoserine kinase: thrB (LM6179_01657).
